KBase model GCF_000010625.1: Terpenoid backbone biosynthesis
Organism: Microcystis aeruginosa NIES-843
13 reactions and 9 genes.
The model file names no subsystems; reactions are grouped by the subsystem or pathway that their identifiers have in BiGG, VMH, KEGG or MetaCyc, so a group may be only a fragment of its pathway.

reaction | equation | compartment | EC | gene rule | PMID
rxn04996_c0: dimethyallyl diphosphate:NADP+ oxidoreductase | NADPH + H+ + 1-Hydroxy-2-methyl-2-butenyl 4-diphosphate -> H2O + NADP + DMAPP | cytosol | 1.17.1.2 | MAE_RS07125 | -
rxn00830_c0: Isopentenyl-diphosphate delta3-delta2-isomerase | Isopentenyldiphosphate <-> DMAPP | cytosol | 5.3.3.2 | MAE_RS24645 | -
rxn01213_c0: Dimethylallyl-diphosphate:isopentenyl-diphosphate | Isopentenyldiphosphate + DMAPP -> PPi + H+ + Geranyldiphosphate | cytosol | 2.5.1.1 | MAE_RS06410 | -
rxn01466_c0: Geranyl-diphosphate:isopentenyl-diphosphate geranyltrans-transferase | Isopentenyldiphosphate + Geranyldiphosphate -> PPi + H+ + Farnesyldiphosphate | cytosol | 2.5.1.10 | MAE_RS00005 or MAE_RS06410 | -
rxn01486_c0: trans,trans-Farnesyl-diphosphate:isopentenyl-diphosphate farnesyltranstransferase | Isopentenyldiphosphate + Farnesyldiphosphate -> PPi + H+ + Geranylgeranyl diphosphate | cytosol | 2.5.1.29 | MAE_RS00005 | -
rxn09345_c0: Undecaprenyl diphosphate synthase | 8 Isopentenyldiphosphate + Farnesyldiphosphate <-> 8 PPi + 8 H+ + Bactoprenyl diphosphate | cytosol | 2.5.1.31 | MAE_RS11090 | -
rxn03958_c0: 1-Deoxy-D-xylulose-5-phosphate isomeroreductase | NADP + 2-C-methyl-D-erythritol4-phosphate <-> NADPH + H+ + 1-deoxy-D-xylulose5-phosphate | cytosol | 1.1.1.267 | MAE_RS21825 | -
rxn08352_c0: 1-hydroxy-2-methyl-2-(E)-butenyl 4-diphosphate reductase (dmpp) | NADH + H+ + 1-Hydroxy-2-methyl-2-butenyl 4-diphosphate -> H2O + NAD + DMAPP | cytosol | 1.17.1.2 | MAE_RS07125 | -
rxn08756_c0: isopentenyl-diphosphate:NAD+ oxidoreductase | NADH + H+ + 1-Hydroxy-2-methyl-2-butenyl 4-diphosphate -> H2O + NAD + Isopentenyldiphosphate | cytosol | 1.17.1.2 | MAE_RS07125 | -
rxn03907_c0: CTP: 2-C-Methyl-D-erythritol 4-phosphate cytidylyltransferase | CTP + 2-C-methyl-D-erythritol4-phosphate <-> PPi + 4--cytidine5-diphospho-2-C-methyl-D-erythritol | cytosol | 2.7.7.60 | MAE_RS19880 | -
rxn03908_c0: ATP:4-(Cytidine 5'-diphospho)-2-C-methyl-D-erythritol 2-phosphotransferase | ATP + 4--cytidine5-diphospho-2-C-methyl-D-erythritol <-> ADP + H+ + 2-phospho-4--cytidine5-diphospho-2-C-methyl-D-erythritol | cytosol | 2.7.1.148 | MAE_RS02080 | -
rxn03910_c0: 2-Phospho-4-(cytidine 5'-diphospho)-2-C-methyl-D-erythritol CMP-lyase (cyclizing) | 2-phospho-4--cytidine5-diphospho-2-C-methyl-D-erythritol <-> CMP + 2-C-methyl-D-erythritol2-4-cyclodiphosphate | cytosol | 4.6.1.12 | MAE_RS13830 | -
rxn04113_c0: isopentenyl-diphosphate:NAD(P)+ oxidoreductase | NADPH + H+ + 1-Hydroxy-2-methyl-2-butenyl 4-diphosphate -> H2O + NADP + Isopentenyldiphosphate | cytosol | 1.17.1.2 | MAE_RS07125 | -

Genes: MAE_RS07125, MAE_RS00005, MAE_RS21825, MAE_RS24645, MAE_RS13830, MAE_RS02080, MAE_RS19880, MAE_RS06410, MAE_RS11090